Path2Models BMID000000141634: Polyketide sugar unit biosynthesis
Organism: Shewanella baltica (strain OS155 / ATCC BAA-1091)
4 reactions and 15 genes.
The model assigns no subsystems; reactions are grouped by the KEGG pathway of their KEGG reaction, so a group may be only a fragment of its pathway. Arrows are two-way because the pipeline did not curate directions.

reaction | equation | compartment | EC | gene rule | PMID
MNXR19172_i: dTDP-6-deoxy-L-talose:NADP+ 4-oxidoreductase | H(+) + dTDP-4-dehydro-6-deoxy-L-mannose(2-) + NADPH <=> NADP(+) + dTDP-6-deoxy-beta-L-mannose | intracellular | 1.1.1.133, 1.1.1.134 | Sbal_1473 or Sbal_2888 or MetaCyc_GCTA_3990_MONOMER or MetaCyc_GCTA_1499_MONOMER or MetaCyc_GCTA_2973_MONOMER | -
MNXR20325_i: dTDP-4-dehydro-6-deoxy-D-glucose 3,5-epimerase | dTDP-4-dehydro-6-deoxy-L-mannose(2-) <=> dTDP-4-dehydro-6-deoxy-alpha-D-glucose | intracellular | 5.1.3.13 | Sbal_2865 or Sbal_2887 or MetaCyc_GCTA_2951_MONOMER or MetaCyc_GCTA_2972_MONOMER | -
MNXR5009_i: dTDPglucose 4,6-hydro-lyase | H2O + dTDP-4-dehydro-6-deoxy-alpha-D-glucose <=> dTDP-alpha-D-glucose | intracellular | 4.2.1.46 | Sbal_2890 or MetaCyc_GCTA_2975_MONOMER | -
MNXR31449_i: dTTP:alpha-D-glucose-1-phosphate thymidylyltransferase | H(+) + diphosphate(3-) + dTDP-alpha-D-glucose <=> H(+) + dTTP(3-) + alpha-D-glucose 1-phosphate(2-) | intracellular | 2.7.7.24, 2.7.7.33 | Sbal_2866 or Sbal_2889 or MetaCyc_GCTA_2952_MONOMER or MetaCyc_GCTA_2974_MONOMER | -